One subsystem of AGORA2 Cutibacterium acnes HL056PA1, a genome-scale metabolic model of Cutibacterium acnes HL056PA1, version 2.01: 3 reactions and 4 genes.

- 1,2-Dehydroreticulinium + NADPH <=> NADP+ + (R)-Reticuline in the cytosol. (R)-reticuline:NADP+ oxidoreductase, encoded by WP_002516174.1 or WP_002520418.1.
- S-Adenosyl-L-methionine + Phospholipid olefinic fatty acid <=> S-Adenosyl-L-homocysteine + H+ + Phospholipid methylene fatty acid in the cytosol. S-Adenosyl-L-methionine:unsaturated-phospholipid methyltransferase, encoded by HMPREF9617_RS03030.
- S-Adenosyl-L-methionine + Myricetin <=> S-Adenosyl-L-homocysteine + H+ + 3-O-Methylmyricetin in the cytosol. S-adenosyl-L-methionine:myricetin O-methyltransferase, encoded by WP_002515421.1.

Subsystem: Isoquinoline alkaloid biosynthesis